Cardiolipin Biosynthesis CL(i-14:0/15:0/18:2(9Z,11Z)/i-20:0) (PW234785)

Organism: Homo sapiens
Category: Metabolic

Reactions among these elements
1. Dihydroxyacetone phosphate + NADH => Glycerol 3-phosphate + NAD; catalyst: Glycerol-3-phosphate dehydrogenase [NAD(+)], cytoplasmic (GPD1)
2. Isotetradecanoyl-CoA + Glycerol 3-phosphate => Coenzyme A + LysoPA(i-14:0/0:0); catalyst: Glycerol-3-phosphate acyltransferase (GPAM)

Proteins
Glycerol-3-phosphate dehydrogenase [NAD(+)], cytoplasmic (GPD1, P21695); 1-Acyl-sn-glycerol-3-phosphate acyltransferase epsilon (AGPAT5, Q9NUQ2); Phosphatidate cytidylyltransferase 2 (CDS2, O95674); CDP-diacylglycerol--glycerol-3-phosphate 3-phosphatidyltransferase, mitochondrial (PGS1, Q32NB8); Phosphatidylglycerophosphatase and protein-tyrosine phosphatase 1 (PTPMT1, Q8WUK0); Cardiolipin synthase (CRLS1, Q9UJA2); Glycerol-3-phosphate acyltransferase

Genes in the diagram
GPAM

Metabolites
CDP-DG(18:2(9Z,11Z)/i-20:0); Coenzyme A; Cytidine monophosphate; Cytidine triphosphate; Dihydroxyacetone phosphate; Glycerol 3-phosphate; Hydrogen Ion; Isotetradecanoyl-CoA; LysoPA(i-14:0/0:0); NAD; NADH; Pentadecanoyl-CoA; PG(16:0/16:0); Phosphate; Pyrophosphate; Water

Summary
Cardiolipin (CL) is an important component of the inner mitochondrial membrane where it constitutes about 20% of the total lipid composition. It is essential for the optimal function of numerous enzymes that are involved in mitochondrial energy metabolism (Wikipedia). Cardiolipin biosynthesis occurs mainly in the mitochondria, but there also exists an alternative synthesis route for CDP-diacylglycerol that takes place in the endoplasmic reticulum. This second route may supplement this pathway. All membrane-localized enzymes are coloured dark green in the image. First, dihydroxyacetone phosphate (or glycerone phosphate) from glycolysis is used by the cytosolic enzyme glycerol-3-phosphate dehydrogenase [NAD(+)] to synthesize sn-glycerol 3-phosphate. Second, the mitochondrial outer membrane enzyme glycerol-3-phosphate acyltransferase esterifies an acyl-group to the sn-1 position of sn-glycerol 3-phosphate to form 1-acyl-sn-glycerol 3-phosphate (lysophosphatidic acid or LPA). Third, the enzyme 1-acyl-sn-glycerol-3-phosphate acyltransferase converts LPA into phosphatidic acid (PA or 1,2-diacyl-sn-glycerol 3-phosphate) by esterifying an acyl-group to the sn-2 position of the glycerol backbone. PA is then transferred to the inner mitochondrial membrane to continue cardiolipin synthesis. Fourth, magnesium-dependent phosphatidate cytidylyltransferase catalyzes the conversion of PA into CDP-diacylglycerol. Fifth, CDP-diacylglycerol--glycerol-3-phosphate 3-phosphatidyltransferase synthesizes phosphatidylglycerophosphate (PGP). Sixth, phosphatidylglycerophosphatase and protein-tyrosine phosphatase dephosphorylates PGP to form phosphatidylglycerol (PG). Last, cardiolipin synthase catalyzes the synthesis of cardiolipin by transferring a phosphatidyl group from a second CDP-diacylglycerol to PG. It requires a divalent metal cation cofactor.

References
PMID 16678169, PMID 21173190, PMID 22409430, PMID 16460752